Thiamine metabolism in Lactobacillus buchneri ATCC 11577
Subsystem of AGORA2 Lactobacillus buchneri ATCC 11577, a genome-scale metabolic model of Lactobacillus buchneri ATCC 11577, version 2.01. It holds 10 reactions and 20 genes.
Reactions are grouped by the subsystem they have in other AGORA2 strains.

- Adenylyl-[ThiS protein] + S-sulfanylcysteine-[IscS protein] + NADPH <=> AMP + HS-[IscS protein] + NADP+ + Thiocarboxy-[ThiS protein] in the cytoplasm. tRNA uracil 4-sulfurtransferase, encoded by 525318.3.1872_21.peg.
- 1-deoxy-D-xylulose 5-phosphate + Iminoglycine + Thiocarboxy-[ThiS protein] <=> 2-[(2R,5Z)-2-Carboxy-4-methylthiazol-5(2H)-ylidene]ethyl phosphate + 2 H2O + H+ + [ThiS protein] in the cytoplasm. Thiazole synthase, encoded by 525318.3.1087.peg.
- ATP + L-cysteine + 1-deoxy-D-xylulose 5-phosphate + L-tyrosine => 4-Hydroxy-benzyl alcohol + 4-Methyl-5-(2-phosphoethyl)-thiazole + L-alanine + AMP + CO2 + H2O + H+ + Diphosphate in the cytoplasm. thiazole phosphate synthesis, encoded by (525318.3.peg.1087 and 525318.3.peg.1088 and 525318.3.peg.1089 and 525318.3.peg.1871) or (525318.3.peg.1087 and 525318.3.peg.1088 and 525318.3.peg.1089 and 525318.3.peg.2576).
- 2-Methyl-4-amino-5-hydroxymethylpyrimidine diphosphate + 4-Methyl-5-(2-phosphoethyl)-thiazole + H+ => Diphosphate + Thiamin monophosphate in the cytoplasm. thiamine-phosphate diphosphorylase (EC 2.5.1.3), encoded by 525318.3.peg.1090 or 525318.3.peg.324.
- 2-Methyl-4-amino-5-hydroxymethylpyrimidine diphosphate + 4-Methyl-5-[2-(phosphonooxy)ethyl]-1,3-thiazole-2-carboxylate + 2 H+ <=> CO2 + Diphosphate + Thiamin monophosphate in the cytoplasm. Thiamine-phosphate diphosphorylase, encoded by 525318.3.1090_5.peg or 525318.3.324_5.peg.
- ATP + Thiamin => AMP + H+ + Thiamine diphosphate in the cytoplasm. Thiamin Pyrophosphokinase (Ec 2.7.6.2), encoded by 525318.3.peg.2226.
- H2O + Thiamin => 4-Amino-5-hydroxymethyl-2-methylpyrimidine + 4-Methyl-5-(2-hydroxyethyl)-thiazole + H+ in the cytoplasm. thiaminase (EC 3.5.99.2), encoded by 525318.3.peg.2152 or 525318.3.peg.222 or 525318.3.peg.241.
- 4-Amino-5-hydroxymethyl-2-methylpyrimidine + ATP => 4-Amino-2-methyl-5-phosphomethylpyrimidine + ADP + H+ in the cytoplasm. hydroxymethylpyrimidine kinase (ATP) (EC 2.7.1.49), encoded by 525318.3.peg.1497 or 525318.3.peg.323.
- 4-Amino-2-methyl-5-phosphomethylpyrimidine + ATP => 2-Methyl-4-amino-5-hydroxymethylpyrimidine diphosphate + ADP in the cytoplasm. phosphomethylpyrimidine kinase (EC 2.7.4.7), encoded by 525318.3.1497_18.peg or 525318.3.323_18.peg.
- 4-Methyl-5-(2-hydroxyethyl)-thiazole + ATP => 4-Methyl-5-(2-phosphoethyl)-thiazole + ADP + H+ in the cytoplasm. hydroxyethylthiazole kinase (EC 2.7.1.50), encoded by 525318.3.peg.322.

Genes: 525318.3.1087.peg, 525318.3.peg.322, 525318.3.peg.1497, 525318.3.peg.323, 525318.3.1497_18.peg, 525318.3.323_18.peg, 525318.3.1872_21.peg, 525318.3.peg.1087, 525318.3.peg.1088, 525318.3.peg.1089, 525318.3.peg.1871, 525318.3.peg.2576, 525318.3.peg.2226, 525318.3.peg.2152, 525318.3.peg.222, 525318.3.peg.241, 525318.3.peg.1090, 525318.3.peg.324, 525318.3.1090_5.peg, 525318.3.324_5.peg